# Cardiolipin Biosynthesis CL(a-13:0/i-15:0/a-17:0/a-13:0) (SMP0046277, PW047183)

Organism: Homo sapiens
Category: Disease

## Description
Cardiolipin (CL) is an important component of the inner mitochondrial membrane where it constitutes about 20% of the total lipid composition. It is essential for the optimal function of numerous enzymes that are involved in mitochondrial energy metabolism. (Wikipedia) Cardiolipin biosynthesis occurs mainly in the mitochondria, but there also exists an alternative synthesis route for CDP-diacylglycerol that takes place in the endoplasmic reticulum. This second route may supplement this pathway. All membrane-localized enzymes are coloured dark green in the image. First, dihydroxyacetone phosphate (or glycerone phosphate) from glycolysis is used by the cytosolic enzyme glycerol-3-phosphate dehydrogenase [NAD(+)] to synthesize sn-glycerol 3-phosphate. Second, the mitochondrial outer membrane enzyme glycerol-3-phosphate acyltransferase esterifies an acyl-group to the sn-1 position of sn-glycerol 3-phosphate to form 1-acyl-sn-glycerol 3-phosphate (lysophosphatidic acid or LPA). Third, the enzyme 1-acyl-sn-glycerol-3-phosphate acyltransferase converts LPA into phosphatidic acid (PA or 1,2-diacyl-sn-glycerol 3-phosphate) by esterifying an acyl-group to the sn-2 position of the glycerol backbone. PA is then transferred to the inner mitochondrial membrane to continue cardiolipin synthesis. Fourth, magnesium-dependent phosphatidate cytidylyltransferase catalyzes the conversion of PA into CDP-diacylglycerol. Fifth, CDP-diacylglycerol--glycerol-3-phosphate 3-phosphatidyltransferase synthesizes phosphatidylglycerophosphate (PGP). Sixth, phosphatidylglycerophosphatase and protein-tyrosine phosphatase dephosphorylates PGP to form phosphatidylglycerol (PG). Last, cardiolipin synthase catalyzes the synthesis of cardiolipin by transferring a phosphatidyl group from a second CDP-diacylglycerol to PG. It requires a divalent metal cation cofactor. Newly synthesized cardiolipins undergo remodeling, a process carried out by the enzyme tafazzin. A mutated tafazzin gene disrupts this post-synthetic remodeling and causes Barth syndrome (BTHS), an X-linked human disease (PMID: 16973164). BTHS patients seem to lack acyl specificity and consequently, many potential cardiolipin species can exist (PMID: 16226238).

## Steps
1. NADH + Dihydroxyacetone phosphate + Hydrogen Ion => NAD + Glycerol 3-phosphate; enzyme: Glycerol-3-phosphate dehydrogenase [NAD(+)], cytoplasmic (GPD1)
2. Anteisotridecanoyl-CoA + Glycerol 3-phosphate => Coenzyme A + LPA(a-13:0/0:0); enzyme: Glycerol-3-phosphate acyltransferase 1, mitochondrial (GPAM)
3. Isopentadecanoyl-CoA + LPA(a-13:0/0:0) => Coenzyme A + PA(a-13:0/i-15:0); enzyme: 1-acyl-sn-glycerol-3-phosphate acyltransferase epsilon (AGPAT5)
4. Cytidine triphosphate + PA(a-13:0/i-15:0) => CDP-DG(a-13:0/i-15:0) + Pyrophosphate; enzyme: Phosphatidate cytidylyltransferase 2 (CDS2); EC 2.7.7.41
5. CDP-DG(a-13:0/i-15:0) + Glycerol 3-phosphate => Cytidine monophosphate + PGP(a-13:0/i-15:0); enzyme: CDP-diacylglycerol--glycerol-3-phosphate 3-phosphatidyltransferase, mitochondrial (PGS1); EC 2.7.8.5
6. Water + PGP(a-13:0/i-15:0) => PG(a-13:0/i-15:0) + Phosphate; enzyme: Phosphatidylglycerophosphatase and protein-tyrosine phosphatase 1 (PTPMT1)
7. CDP-DG(a-17:0/a-13:0) + PG(a-13:0/i-15:0) => Cytidine monophosphate + CL(a-13:0/i-15:0/a-17:0/a-13:0); enzyme: Cardiolipin synthase (CRLS1)

## Linked pathways
Glycolysis via Dihydroxyacetone phosphate

## Proteins
Phosphatidate cytidylyltransferase 2 (CDS2, O95674); Cardiolipin synthase (CRLS1, Q9UJA2); CDP-diacylglycerol--glycerol-3-phosphate 3-phosphatidyltransferase, mitochondrial (PGS1, Q32NB8); Glycerol-3-phosphate acyltransferase 1, mitochondrial (GPAM, Q9HCL2); Glycerol-3-phosphate dehydrogenase [NAD(+)], cytoplasmic (GPD1, P21695); Phosphatidylglycerophosphatase and protein-tyrosine phosphatase 1 (PTPMT1, Q8WUK0); 1-acyl-sn-glycerol-3-phosphate acyltransferase epsilon (AGPAT5, Q9NUQ2)

## Metabolites
Anteisotridecanoyl-CoA; CDP-DG(a-13:0/i-15:0); CDP-DG(a-17:0/a-13:0); CL(a-13:0/i-15:0/a-17:0/a-13:0); Coenzyme A; Cytidine monophosphate; Cytidine triphosphate; Dihydroxyacetone phosphate; Glycerol 3-phosphate; Hydrogen Ion; Isopentadecanoyl-CoA; LPA(a-13:0/0:0); NAD; NADH; PA(a-13:0/i-15:0); PG(a-13:0/i-15:0); PGP(a-13:0/i-15:0); Phosphate; Pyrophosphate; Water

## References
PMID 16678169, PMID 21173190, PMID 22409430, PMID 18238778, PMID 16460752, PMID 24549054, PMID 7772607, PMID 14702039, PMID 17974005